D-Glutamine and D-glutamate metabolism in Coprococcus eutactus CAG:665
Subsystem of 1263071.0 (lanl/friendlyNets), a genome-scale metabolic model of Coprococcus eutactus CAG:665. It holds 3 reactions and 3 genes.
The model file names no subsystems; reactions are grouped by the subsystem or pathway that their identifiers have in BiGG, VMH, KEGG or MetaCyc, so a group may be only a fragment of its pathway.

1. UDP-N-acetylmuramate:L-alanine ligase (ADP-forming) (rxn02286_c0), EC 6.3.2.8
   UDP-MurNAc + ATP + L-Alanine → UDP-N-acetylmuramoyl-L-alanine + ADP + Phosphate + H+  (cytosol)
   Genes: CCZ92756.1

2. UDP-N-acetylmuramoyl-L-alanine:D-glutamate ligase(ADP-forming) (rxn02008_c0), EC 6.3.2.9
   D-Glutamate + ATP + UDP-N-acetylmuramoyl-L-alanine → ADP + Phosphate + H+ + UDP-N-acetylmuramoyl-L-alanyl-D-glutamate  (cytosol)
   Genes: CCZ92093.1

3. glutamate racemase (rxn00193_c0), EC 5.1.1.3
   L-Glutamate ⇌ D-Glutamate  (cytosol)
   Genes: CCZ92067.1